Terpenoid backbone biosynthesis in Helicobacter pylori NQ4044
Subsystem of AGORA2 Helicobacter pylori NQ4044, a genome-scale metabolic model of Helicobacter pylori NQ4044, version 2.01. It holds 14 reactions and 9 genes.
Reactions are grouped by the subsystem they have in other AGORA2 strains.

- Glyceraldehyde 3-phosphate + H+ + Pyruvate -> CO2 + 1-deoxy-D-xylulose 5-phosphate in the cytoplasm. 1-deoxy-D-xylulose 5-phosphate synthase (EC 4.1.3.37), encoded by 992028.3.470.peg.
- 1-deoxy-D-xylulose 5-phosphate + H+ + NADPH <-> 2-C-methyl-D-erythritol 4-phosphate + NADP+ in the cytoplasm. 1-deoxy-D-xylulose reductoisomerase, reversible (EC 1.1.1.267), encoded by AYS04_RS01605 or WP_000260737.1.
- 2-C-methyl-D-erythritol 4-phosphate + CTP + H+ -> 4-(cytidine 5-diphospho)-2-C-methyl-D-erythritol + Diphosphate in the cytoplasm. 2-C-methyl-D-erythritol 4-phosphate cytidylyltransferase (EC 2.7.7.60), encoded by AYS04_RS02655.
- 4-(cytidine 5-diphospho)-2-C-methyl-D-erythritol + ATP -> 2-phospho-4-(cytidine 5-diphospho)-2-C-methyl-D-erythritol + ADP + H+ in the cytoplasm. 4-(cytidine 5-diphospho)-2-C-methyl-D-erythritol kinase (EC 2.7.1.148), encoded by AYS04_RS07840.
- 2-phospho-4-(cytidine 5-diphospho)-2-C-methyl-D-erythritol -> 2-C-methyl-D-erythritol 2,4-cyclodiphosphate + CMP in the cytoplasm. 2-C-methyl-D-erythritol 2,4-cyclodiphosphate synthase (EC 4.6.1.12), encoded by AYS04_RS02655.
- 2-C-methyl-D-erythritol 2,4-cyclodiphosphate + NADH -> 1-hydroxy-2-methyl-2-(E)-butenyl 4-diphosphate + H2O + NAD+ in the cytoplasm. 2C-methyl-D-erythritol 2,4 cyclodiphosphate dehydratase (EC 1.17.7.1), encoded by AYS04_RS04095.
- 1-hydroxy-2-methyl-2-(E)-butenyl 4-diphosphate + H+ + NADH -> Dimethylallyl diphosphate + H2O + NAD+ in the cytoplasm. 1-hydroxy-2-methyl-2-(E)-butenyl 4-diphosphate reductase (dmpp) (EC 1.17.1.2), encoded by WP_000403562.1 or AYS04_RS03215.
- 1-hydroxy-2-methyl-2-(E)-butenyl 4-diphosphate + H+ + NADPH <-> Dimethylallyl diphosphate + H2O + NADP+ in the cytoplasm. 4-hydroxy-3-methylbut-2-enyl diphosphate reductase (NADP), reversible (EC 1.17.1.2), encoded by AYS04_RS03215 or WP_000403562.1.
- Dimethylallyl diphosphate + Leachianone G <-> Diphosphate + Sophoraflavanone G in the cytoplasm. dimethylallyl-diphosphate:leachianone-G 2-dimethylallyltransferase, encoded by AYS04_RS07695.
- 1-hydroxy-2-methyl-2-(E)-butenyl 4-diphosphate + H+ + NADH -> H2O + Isopentenyl diphosphate + NAD+ in the cytoplasm. 1-hydroxy-2-methyl-2-(E)-butenyl 4-diphosphate reductase (ipdp) (EC 1.17.1.2), encoded by WP_000403562.1 or AYS04_RS03215.
- all-trans-Heptaprenyl diphosphate + Isopentenyl diphosphate -> all-trans-Octaprenyl diphosphate + Diphosphate in the cytoplasm. all-trans-Heptaprenyltransferase (EC 2.5.1.90), no gene assigned.
- all-trans-Hexaprenyl diphosphate + Isopentenyl diphosphate -> all-trans-Heptaprenyl diphosphate + Diphosphate in the cytoplasm. trans-hexaprenyltranstransferase (EC 2.5.1.30), no gene assigned.
- Farnesyl diphosphate + 3 Isopentenyl diphosphate -> all-trans-Hexaprenyl diphosphate + 3 Diphosphate in the cytoplasm. Hexaprenyl-pyrophosphate-synthase (EC 2.5.1.83), no gene assigned.
- 1-hydroxy-2-methyl-2-(E)-butenyl 4-diphosphate + H+ + NADPH -> H2O + Isopentenyl diphosphate + NADP+ in the cytoplasm. isopentenyl-diphosphateNAD(P)+ oxidoreductase (EC 1.17.1.2), encoded by WP_000403562.1 or AYS04_RS03215.